Glutamate metabolism in an organism or community that the file does not name
Subsystem of 43142 (SBRG/Pseudomonas_putida_GEMs), a genome-scale metabolic model of an organism or community that the file does not name. It holds 5 reactions and 8 genes.
The model file names no subsystems; reactions are grouped by the subsystem or pathway that their identifiers have in BiGG, VMH, KEGG or MetaCyc, so a group may be only a fragment of its pathway.

- L-Glutamine + H2O => L-Glutamate + Ammonium in the compartment p. glutaminase (EC 3.5.1.2), encoded by PP_2453.
- ATP + L-Glutamate + Ammonium => ADP + L-Glutamine + H+ + Phosphate in the cytosol. glutamine synthetase (EC 6.3.1.2), encoded by PP_5046.
- ATP + L-Glutamine + L-Glutamyl-tRNA(Gln) + H2O => ADP + L-Glutaminyl-tRNA(Gln) + L-Glutamate + H+ + Phosphate in the cytosol. glutamyl tRNA Gln amidotransferase (EC 6.3.5.7), encoded by PP_0930 and PP_0931 and PP_0932.
- L-Glutamate + H2O + NADP+ <=> 2-Oxoglutarate + H+ + NADPH + Ammonium in the cytosol. glutamate dehydrogenase NADP (EC 1.4.1.4), encoded by PP_0675.
- 2-Oxoglutarate + L-Glutamine + H+ + NADPH => 2 L-Glutamate + NADP+ in the cytosol. glutamate synthase NADPH (EC 1.4.1.13), encoded by PP_5075 and PP_5076.

Genes: PP_5046, PP_0930, PP_0931, PP_0932, PP_0675, PP_2453, PP_5075, PP_5076